Model Exported from COBRA Toolbox (emilpaulitz/PCM): terpenoid backbone biosynthesis, MEP/DOXP pathway
Organism: an organism or community that the file does not name
9 reactions and 5 genes.

- [PR0101] Isopentenyl_diphosphate + Dimethylallyl_diphosphate + 0.447034 prot_standard => Diphosphate, Pyrophosphate + Geranyl_diphosphate in the chloroplast. dimethylallyltranstransferase_d0 (EC 2.5.1.1), no gene assigned.
- Diphosphate, Pyrophosphate + 4-Cytidine_5-diphospho-2-C-methyl-D-erythritol + 0.302105 prot_G00533 => H+, proton + 2-C-Methyl-D-erythritol_4-phosphate + Cytidine triphosphate in the chloroplast. 2-C-methyl-D-erythritol_4-phosphate_cytidylyltransferase (reversible) (EC 2.7.7.60), encoded by ATTanz_1_2G11700.
- Nicotinamide adenine dinucleotide phosphate - reduced + H+, proton + 1-Deoxy-D-xylulose_5-phosphate + 2.7315 prot_G01432 => Nicotinamide adenine dinucleotide phosphate + 2-C-Methyl-D-erythritol_4-phosphate in the chloroplast. 1-deoxy-D-xylulose-5-phosphate_isomeroreductase (reversible) (EC 1.1.1.267), encoded by ATTanz_1_5G62260.
- Nicotinamide adenine dinucleotide phosphate + 2-C-Methyl-D-erythritol_4-phosphate + 2.7315 prot_G01432 => Nicotinamide adenine dinucleotide phosphate - reduced + H+, proton + 1-Deoxy-D-xylulose_5-phosphate in the chloroplast. 1-deoxy-D-xylulose-5-phosphate_isomeroreductase (EC 1.1.1.267), encoded by ATTanz_1_5G62260.
- Pyruvate + H+, proton + Glyceraldehyde 3-phosphate + 31.6279 prot_G00704 => 1-Deoxy-D-xylulose_5-phosphate + CO2, carbon dioxide in the chloroplast. 1-deoxy-D-xylulose-5-phosphate_synthase (EC 2.2.1.7), encoded by ATTanz_1_3G30720.
- Pyruvate + H+, proton + Glyceraldehyde 3-phosphate + 33.4444 prot_G01137 => 1-Deoxy-D-xylulose_5-phosphate + CO2, carbon dioxide in the chloroplast. 1-deoxy-D-xylulose-5-phosphate_synthase (EC 2.2.1.7), encoded by ATTanz_1_4G22940.
- H+, proton + 2 Reduced ferredoxin + 2-C-Methyl-D-erythritol 2 4-cyclodiphosphate + 0.447034 prot_standard => H2O, water + 2 Oxidized ferredoxin + [PR0101] 1-Hydroxy-2-methyl-2-butenyl_4-diphosphate in the chloroplast. (E)-4-hydroxy-3-methylbut-2-enyl-diphosphate synthase (EC 1.17.7.1), no gene assigned.
- H+, proton + 2-C-Methyl-D-erythritol_4-phosphate + Cytidine triphosphate + 0.302105 prot_G00533 => Diphosphate, Pyrophosphate + 4-Cytidine_5-diphospho-2-C-methyl-D-erythritol in the chloroplast. 2-C-methyl-D-erythritol 4-phosphate cytidylyltransferase (EC 2.7.7.60), encoded by ATTanz_1_2G11700.
- Adenosine 5-triphosphate + 4-Cytidine_5-diphospho-2-C-methyl-D-erythritol + 0.487221 prot_G00642 => Adenosine 5-diphosphate + H+, proton + 2-Phospho-4-cytidine_5-diphospho-2-C-methyl-D-erythritol in the chloroplast. CDP-ME_kinase (EC 2.7.1.148), encoded by ATTanz_1_2G26550.